dTMP de novo biosynthesis (mitochondrial) in an organism or community that the file does not name
Subsystem of L_lactis_310 (DriesClose/Validation-PaRMMoSaHN), a genome-scale metabolic model of an organism or community that the file does not name. It holds 10 reactions and 3 genes.

1. 5,10-Methylenetetrahydrofolate:dUMP C-methyltransferase, EC 2.1.1.45
   5-10-Methylenetetrahydrofolate + dUMP → Dihydrofolate + dTMP  (cytosol)
   Genes: MAHDIM_08370

2. TMDSf, EC 2.1.1.45
   5-10-Methylenetetrahydrofolate + dUMP + FMNH2 ⇌ H+ + FMN + Tetrahydrofolate + dTMP  (cytosol)
   Genes: MAHDIM_08370

3. 5,6,7,8-Tetrahydrofolate:NAD+ oxidoreductase, EC 1.5.1.3, 1.5.1.4
   NAD + Tetrahydrofolate ⇌ H+ + NADH + Dihydrofolate  (cytosol)
   Genes: MAHDIM_06550

4. 5,6,7,8-Tetrahydrofolate:NADP+ oxidoreductase, EC 1.5.1.3, 1.5.1.4
   NADP + Tetrahydrofolate ⇌ H+ + NADPH + Dihydrofolate  (cytosol)
   Genes: MAHDIM_06550

5. Dihydrofolate:NAD+ oxidoreductase, EC 1.5.1.3, 1.5.1.4
   NAD + Dihydrofolate ⇌ H+ + NADH + Folate  (cytosol)
   Genes: MAHDIM_06550

6. Dihydrofolate:NADP+ oxidoreductase, EC 1.5.1.3, 1.5.1.4
   H+ + NADPH + Folate → NADP + Dihydrofolate  (cytosol)
   Genes: MAHDIM_06550

7. 5,6,7,8-tetrahydrofolate:NADP+ oxidoreductase, EC 1.5.1.3, 1.5.1.4
   2 H+ + 2 NADPH + Folate → 2 NADP + Tetrahydrofolate  (cytosol)
   Genes: MAHDIM_06550

8. 5,10-Methylenetetrahydrofolate:glycine hydroxymethyltransferase, EC 2.1.2.1
   H2O + Glycine + 5-10-Methylenetetrahydrofolate ⇌ L-Serine + Tetrahydrofolate  (cytosol)
   Genes: MAHDIM_03505

9. 5,10-methylenetetrahydromethanopterin:glycine hydroxymethyltransferase, EC 2.1.2.1
   L-Serine + H4MPT → H2O + Glycine + 5,10-Methylenetetrahydromethanopterin  (cytosol)
   Genes: MAHDIM_03505

10. 5,6,7,8-Tetrahydrofolate:NAD+ oxidoreductase, EC 1.5.1.3, 1.5.1.4
   2 H+ + 2 NADH + Folate → 2 NAD + Tetrahydrofolate  (cytosol)
   Genes: MAHDIM_06550